Oxidative phosphorylation - Chlamydia trachomatis RC-L2(s)/46
KEGG pathway ctry00190
Organism: Chlamydia trachomatis RC-L2(s)/46 (Prokaryotes > Bacteria > Chlamydiota > Chlamydia)
Projected from a reference pathway through KEGG orthologs, so not all of it need apply to this organism.
Class: Metabolism > Energy metabolism

Reactions:
Succinate + Quinone => Fumarate + Hydroquinone. Quinone + Succinate <=> Hydroquinone + Fumarate (R02164, EC 1.3.5.1). Catalysed by succinate dehydrogenase flavoprotein subunit: sdhA (CTRC46_03115); succinate dehydrogenase iron-sulfur subunit: sdhB (CTRC46_03110); succinate dehydrogenase cytochrome b subunit: CTRC46_03120.

Other genes on the map:
CTRC46_00075: cytochrome d ubiquinol oxidase subunit I [K00425; EC 7.1.1.7]
CTRC46_00080: cytochrome d ubiquinol oxidase subunit II [K00426; EC 7.1.1.7]
CTRC46_01580: V-type ATP synthase subunit A [K02117; EC 7.1.2.2, 7.2.2.1]
CTRC46_01575: V-type ATP synthase subunit B [K02118]
CTRC46_01570: V-type ATP synthase subunit D [K02120]
CTRC46_01590: V-type ATP synthase subunit E [K02121]
CTRC46_01565: V-type ATP synthase subunit I [K02123]
CTRC46_01560: V-type ATP synthase subunit K [K02124]
CTRC46_04100: inorganic pyrophosphatase [K01507; EC 3.6.1.1]
